Fructose and mannose metabolism - Rhodococcus sp. M8-35
KEGG pathway rhmz00051
Organism: Rhodococcus sp. M8-35 (Prokaryotes > Bacteria > Actinomycetota > Rhodococcus)
Derived from the reference map by orthology, which does not show that the pathway is active here.
Only part of this genome's gene assignments is listed here.
Class: Metabolism > Carbohydrate metabolism

## Reactions
* D-Fructose 1,6-bisphosphate => D-Fructose 6-phosphate. D-Fructose 1,6-bisphosphate + H2O <=> D-Fructose 6-phosphate + Orthophosphate (R00762, EC 3.1.3.11). Catalysed by fructose-1,6-bisphosphatase II: glpX (QWU03_26365).
* D-Glyceraldehyde 3-phosphate <=> Glycerone phosphate (R01015, EC 5.3.1.1). Catalysed by triosephosphate isomerase (TIM): tpiA (QWU03_03545).
